AGORA2 Mycobacterium abscessus 4S 0726 RB: Aminosugar metabolism
Organism: Mycobacterium abscessus 4S 0726 RB
10 reactions and 11 genes.
Reactions are grouped by the subsystem they have in other AGORA2 strains.

1. N-Acetylglucosamine-6-Phosphate Deacetylase (AGDC), EC 3.5.1.25
   N-acetyl-D-glucosamine 6-phosphate(2-) + H2O → Acetate + D-Glucosamine 6-phosphate  (cytoplasm)
   Genes: HK00_RS00830
   Rhea 22939; KEGG R02059; MetaNetX MNXR95528

2. Glucosamine-6-Phosphate Deaminase (G6PDA), EC 3.5.99.6
   D-Glucosamine 6-phosphate + H2O → D-Fructose 6-phosphate + Ammonium  (cytoplasm)
   Genes: HK00_RS00825
   Rhea 12175; KEGG R00765; MetaNetX MNXR99905

3. Glutamine-Fructose-6-Phosphate Transaminase (GF6PTA), EC 2.6.1.16
   D-Fructose 6-phosphate + L-glutamine → D-Glucosamine 6-phosphate + L-glutamate  (cytoplasm)
   Genes: 1001727.3.3060.peg
   MetaNetX MNXR100107

4. Hexosaminidase (AHEXASE3), EC 3.2.1.52
   N,N-diacetylchitobiose + H2O ⇌ 2 N-acetyl-D-glucosamine  (cytoplasm)
   Genes: HK00_RS04610
   MetaNetX MNXR5635

5. UDP-N-Acetylglucosamine Diphosphorylase (UAGDP), EC 2.7.7.23
   N-Acetyl-D-glucosamine 1-phosphate + H+ + UTP → Diphosphate + UDP-N-acetyl-alpha-D-glucosamine(2-)  (cytoplasm)
   Genes: 1001727.3.547_5_4.peg
   MetaNetX MNXR105033

6. UDP-N-acetylglucosamine 2-epimerase (UAG2E), EC 5.1.3.14
   UDP-N-acetyl-alpha-D-glucosamine(2-) ⇌ UDP-N-acetyl-D-mannosamine  (cytoplasm)
   MetaNetX MNXR55976

7. beta-1,4-N-acetylmannosaminyltransferase (UACMAMAT), EC 2.4.1.187
   UDP-N-acetyl-D-mannosamine + Undecaprenyl diphospho N-acetyl-glucosamine ⇌ N-Acetyl-beta-D-mannosaminyl-1,4-N-acetyl-D- glucosaminyldiphosphoundecaprenol + H+ + UDP  (cytoplasm)
   MetaNetX MNXR71097

8. UDP-N-Acetylglucosamine 4-Epimerase (UAG4E), EC 5.1.3.7
   UDP-N-acetyl-alpha-D-glucosamine(2-) ⇌ UDP-N-acetyl-D-galactosamine(2-)  (cytoplasm)
   Genes: HK00_RS06965 or HK00_RS04930 or HK00_RS00295 or HK00_RS19395
   MetaNetX MNXR55978

9. UDP-N-acetylglucosamine 1-carboxyvinyltransferase (EC 2.5.1.7) (UAGCVT_r)
   Phosphoenolpyruvate + UDP-N-acetyl-alpha-D-glucosamine(2-) ⇌ phosphate + UDP-N-acetyl-3-O-(1-carboxyvinyl)-D-glucosamine  (cytoplasm)
   Genes: HK00_RS18875
   MetaNetX MNXR55980

10. UDPgalactopyranose mutase (UDPGALM), EC 5.4.99.9
   UDP-D-galactose(2-) → UDP-D-galacto-1,4-furanose  (cytoplasm)
   Genes: HK00_RS01655
   MetaNetX MNXR55999

Genes: HK00_RS00830, HK00_RS04610, HK00_RS00825, 1001727.3.3060.peg, HK00_RS06965, HK00_RS04930, HK00_RS00295, HK00_RS19395, HK00_RS18875, 1001727.3.547_5_4.peg, HK00_RS01655